Path2Models BMID000000141422: Glutathione metabolism
Organism: Acidovorax ebreus (strain TPSY)
19 reactions and 36 genes.
The model assigns no subsystems; reactions are grouped by the KEGG pathway of their KEGG reaction, so a group may be only a fragment of its pathway. Arrows are two-way because the pipeline did not curate directions.

1. D-glucose-6-phosphate:NADP+ 1-oxidoreductase, EC 1.1.1.49
   H(+) + 6-O-phosphono-D-glucono-1,5-lactone + NADPH <=> NADP(+) + beta-D-glucose 6-phosphate(2-)  (intracellular)
   Genes: Dtpsy_0673 or MetaCyc_GHOO_675_MONOMER

2. Isocitrate:NADP+ oxidoreductase (decarboxylating), EC 1.1.1.42
   CO(2) + 2-oxoglutarate + NADPH <=> NADP(+) + isocitrate(3-)  (intracellular)
   Genes: Dtpsy_1559 or Dtpsy_1562

3. 6-phospho-D-gluconate:NADP+ 2-oxidoreductase (decarboxylating), EC 1.1.1.-, 1.1.1.44
   CO(2) + D-ribulose 5-phosphate(2-) + NADPH <=> 6-phosphonatooxy-D-gluconate + NADP(+)  (intracellular)
   Genes: MetaCyc_GHOO_1692_MONOMER

4. glutathione:NADP+ oxidoreductase, EC 1.6.4.2, 1.8.1.7
   H(+) + glutathione disulfide(2-) + NADPH <=> NADP(+) + 2 glutathione  (intracellular)
   Genes: MetaCyc_GHOO_1160_MONOMER

5. glutathione:hydrogen-peroxide oxidoreductase, EC 1.11.1.9
   hydrogen peroxide + 2 glutathione <=> glutathione disulfide(2-) + 2 H2O  (intracellular)
   Genes: Dtpsy_0191 or Dtpsy_3374 or MetaCyc_GHOO_3439_MONOMER or MetaCyc_GHOO_191_MONOMER

6. glutathione:lipid-hydroperoxide oxidoreductase, EC 1.11.1.12
   lipid + glutathione disulfide(2-) + 2 H2O <=> alkyl hydroperoxide + 2 glutathione  (intracellular)
   Genes: MetaCyc_GHOO_3439_MONOMER

7. gamma-L-glutamyl-L-cysteine:glycine ligase (ADP-forming), EC 6.3.2.3
   H(+) + glutathione + ADP + phosphate <=> glycine + ATP + L-gamma-glutamyl-L-cysteinate(1-)  (intracellular)
   Genes: Dtpsy_3256 or MetaCyc_GHOO_3321_MONOMER

8. L-glutamate:L-cysteine gamma-ligase (ADP-forming), EC 6.3.2.2
   H(+) + L-gamma-glutamyl-L-cysteinate(1-) + ADP + phosphate <=> ATP + L-cysteine zwitterion + L-glutamate  (intracellular)
   Genes: Dtpsy_1339 or Dtpsy_3259 or MetaCyc_GHOO_3324_MONOMER or MetaCyc_GHOO_1363_MONOMER

9. L-cysteinylglycine dipeptidase, EC 3.4.11.1, 3.4.11.2, 3.4.11.23, 3.4.13.-, 3.4.13.18, 3.4.13.3
   H2O + L-cysteinylglycine <=> glycine + L-cysteine zwitterion  (intracellular)
   Genes: Dtpsy_2249 or Dtpsy_1725 or MetaCyc_GHOO_2290_MONOMER

10. R04951, EC 3.4.11.1, 3.4.11.2, 3.4.11.23, 3.4.13.-
   H2O + R-S-Cysteinylglycine <=> S-alkyl-L-cysteine + glycine  (intracellular)
   Genes: Dtpsy_2249 or Dtpsy_1725

11. (5-Glutamyl)-peptide:amino-acid 5-glutamyltransferase, EC 2.3.2.2
   H2O + R-S-Glutathione <=> H(+) + R-S-Cysteinylglycine + L-glutamate  (intracellular)
   Genes: Dtpsy_0011 or Dtpsy_0960

12. glutathione gamma-glutamylaminopeptidase, EC 2.3.2.2, 3.4.11.4, 3.4.19.13
   H2O + glutathione <=> L-cysteinylglycine + L-glutamate  (intracellular)
   Genes: Dtpsy_0011 or Dtpsy_0960

13. glutathione:L-amino-acid 5-glutamyltransferase, EC 2.3.2.2
   H(+) + an L-amino acid + glutathione <=> 5-L-glutamyl amino acid + L-cysteinylglycine  (intracellular)
   Genes: Dtpsy_0011 or Dtpsy_0960 or MetaCyc_GHOO_11_MONOMER or MetaCyc_GHOO_968_MONOMER

14. (5-L-Glutamyl)-L-amino-acid 5-glutamyltransferase (cyclizing), EC 2.3.2.4
   H(+) + an L-amino acid + 5-oxo-L-prolinate <=> 5-L-glutamyl amino acid  (intracellular)

15. 5-oxo-L-proline amidohydrolase (ATP-hydrolysing), EC 3.5.2.9
   2 H2O + ATP + 5-oxo-L-prolinate <=> H(+) + ADP + L-glutamate + phosphate  (intracellular)
   Genes: Dtpsy_1380 or MetaCyc_GHOO_1404_MONOMER

16. RX:glutathione R-transferase, EC 2.5.1.18
   hexyl group + R-S-Glutathione <=> glutathione + RX  (intracellular)
   Genes: Dtpsy_0042 or Dtpsy_0197 or Dtpsy_0523 or Dtpsy_1701 or Dtpsy_1922 or Dtpsy_3326 or Dtpsy_3375

17. S-adenosylmethioninamine:spermidine 3-aminopropyltransferase, EC 2.5.1.16, 2.5.1.22
   H(+) + 5'-S-methyl-5'-thioadenosine + spermine(4+) <=> spermidine(3+) + S-adenosylmethioninaminium  (intracellular)
   Genes: Dtpsy_0714 or Dtpsy_3446

18. S-adenosylmethioninamine:putrescine 3-aminopropyltransferase, EC 2.5.1.16
   H(+) + spermidine(3+) + 5'-S-methyl-5'-thioadenosine <=> putrescine + S-adenosylmethioninaminium  (intracellular)
   Genes: Dtpsy_0714 or Dtpsy_3446 or MetaCyc_GHOO_716_MONOMER or MetaCyc_GHOO_3511_MONOMER

19. S-adenosylmethioninamine:cadaverine 3-aminopropyltransferase, EC 2.5.1.16
   H(+) + 5'-S-methyl-5'-thioadenosine + aminopropylcadaverine <=> S-adenosylmethioninaminium + cadaverine  (intracellular)
   Genes: Dtpsy_0714 or Dtpsy_3446